Butanoate metabolism in Campylobacter jejuni subsp. jejuni serotype O:23/36 (strain 81-176)
Subsystem of Path2Models BMID000000142013, a genome-scale metabolic model of Campylobacter jejuni subsp. jejuni serotype O:23/36 (strain 81-176). It holds 3 reactions and 9 genes.
The model assigns no subsystems; reactions are grouped by the KEGG pathway of their KEGG reaction, so a group may be only a fragment of its pathway. Arrows are two-way because the pipeline did not curate directions.

1. Succinate:ubiquinone oxidoreductase, EC 1.3.5.1
   succinate(2-) + Ubiquinone <=> Ubiquinol + fumarate(2-)  (intracellular)
   Genes: CJJ81176_0432 or CJJ81176_0433 or CJJ81176_0434 or CJJ81176_0463 or CJJ81176_0464 or CJJ81176_0465

2. pyruvate:pyruvate acetaldehydetransferase (decarboxylating), EC 2.2.1.6, 4.1.3.18
   H(+) + 2 pyruvate <=> CO(2) + 2-acetyllactate  (intracellular)
   Genes: CJJ81176_0602 or CJJ81176_0603

3. pyruvate:ferredoxin 2-oxidoreductase (CoA-acetylating), EC 1.2.7.-, 1.2.7.1
   H(+) + CO(2) + reduced ferredoxin + acetyl-CoA(4-) <=> CoA + oxidized ferredoxin + pyruvate  (intracellular)
   Genes: CJJ81176_1469

Genes: CJJ81176_0602, CJJ81176_0603, CJJ81176_0432, CJJ81176_0433, CJJ81176_0434, CJJ81176_0463, CJJ81176_0464, CJJ81176_0465, CJJ81176_1469